Lactobacillus acidophilus strain LA1 (Tjmoutinho/Lactobacillus): Reactions with no subsystem (part 1 of 2)
Organism: Lactobacillus acidophilus
252 reactions and 188 genes.

- H2O + N-Acyl-L-aspartate ⇌ L-Aspartate + Carboxylic acid in the cytosol. N-Acyl-L-aspartate amidohydrolase (EC 3.5.1.15), encoded by 1579__SBML_DOTPSBML_DOT__peg_._1376.
- H2O + gly-asp-L ⇌ Glycine + L-Aspartate in the cytosol. aminopeptidase (EC 3.4.13.18), encoded by 1579__SBML_DOTPSBML_DOT__peg_._603 or 1579__SBML_DOTPSBML_DOT__peg_._1287.
- H2O + Gly-Phe ⇌ Glycine + L-Phenylalanine in the cytosol. Gly-Phe aminopeptidase (EC 3.4.11.2), encoded by 1579__SBML_DOTPSBML_DOT__peg_._603 or 1579__SBML_DOTPSBML_DOT__peg_._1287.
- H2O + L-alanylglycine ⇌ Glycine + L-Alanine in the cytosol. aminopeptidase (EC 3.4.13.18), encoded by 1579__SBML_DOTPSBML_DOT__peg_._603 or 1579__SBML_DOTPSBML_DOT__peg_._1287.
- H2O + Gly-Tyr ⇌ Glycine + L-Tyrosine in the cytosol. Gly-Try aminopeptidase (EC 3.4.11.2), encoded by 1579__SBML_DOTPSBML_DOT__peg_._603 or 1579__SBML_DOTPSBML_DOT__peg_._1287.
- H2O + Gly-Gln ⇌ Glycine + L-Glutamine in the cytosol. aminopeptidase (EC 3.4.13.18), encoded by 1579__SBML_DOTPSBML_DOT__peg_._603 or 1579__SBML_DOTPSBML_DOT__peg_._1287.
- H2O + Gly-Cys ⇌ Glycine + L-Cysteine in the cytosol. Gly-Cys aminopeptidase (EC 3.4.11.2), encoded by 1579__SBML_DOTPSBML_DOT__peg_._603 or 1579__SBML_DOTPSBML_DOT__peg_._1287.
- H2O + gly-glu-L ⇌ L-Glutamate + Glycine in the cytosol. methionyl aminopeptidase, encoded by 1579__SBML_DOTPSBML_DOT__peg_._603 or 1579__SBML_DOTPSBML_DOT__peg_._1287.
- ATP + L-Glutamate + 10-Formyltetrahydrofolate → ADP + Phosphate + H+ + 10-Formyl-THF-L-glutamate in the cytosol. 10-Formyltetrahydrofolate:L-glutamate ligase (ADP-forming) (EC 6.3.2.12, 6.3.2.17), encoded by 1579__SBML_DOTPSBML_DOT__peg_._770 and 1579__SBML_DOTPSBML_DOT__peg_._770.
- H2O + ala-L-glu-L ⇌ L-Glutamate + L-Alanine in the cytosol. methionyl aminopeptidase, encoded by 1579__SBML_DOTPSBML_DOT__peg_._603 or 1579__SBML_DOTPSBML_DOT__peg_._1287.
- 2-Oxoglutarate + 4-Hydroxy-L-glutamate ⇌ L-Glutamate + 4-Hydroxy-2-oxoglutarate in the cytosol. 4-Hydroxy-L-glutamate:2-oxoglutarate aminotransferase (EC 2.6.1.23), encoded by 1579__SBML_DOTPSBML_DOT__peg_._716 or 1579__SBML_DOTPSBML_DOT__peg_._717.
- ATP + L-Glutamate + H+ ⇌ ADP + L-Glutamyl 1-phosphate in the cytosol. ATP:L-glutamate 1-phosphotransferase (EC 2.7.2.13), encoded by 1579__SBML_DOTPSBML_DOT__peg_._677.
- 41.2914 ATP + 0.00793966 NAD + 0.00793966 NADP + 0.00793966 CoA + 0.00793966 FAD + 0.00793966 Pyridoxal phosphate + 0.00793966 S-Adenosyl-L-methionine + 0.261005 L-Glutamate + 0.00793966 Heme + 0.00793966 Mn2+ + 0.409331 Glycine + 0.00793966 Zn2+ + 0.267561 L-Alanine + 0.0424026 GTP + 0.323695 L-Lysine + 0.148326 L-Aspartate + 0.00793966 GSH + 0.00793966 Sulfate + 0.193398 L-Arginine + 0.0261242 CTP + 0.261005 L-Glutamine + 0.216753 L-Serine + 0.00793966 TPP + 0.00793966 Cu2+ + 0.113498 L-Methionine + 0.0282247 UTP + 0.00793966 Ca2+ + 0.0544956 L-Tryptophan + 0.176189 L-Phenylalanine + 41.257 H+ + 0.11104 L-Tyrosine + 0.056954 L-Cysteine + 0.00793966 Tetrahydrofolate + 0.00793966 Cl- + 0.34746 L-Leucine + 0.0175511 dATP + 0.00793966 Putrescine + 0.0819482 L-Histidine + 0.161028 L-Proline + 0.148326 L-Asparagine + 0.00793966 Co2+ + 0.307716 L-Valine + 0.186842 L-Threonine + 0.00793966 Calomide + 0.00793966 10-Formyltetrahydrofolate + 0.00793966 K+ + 0.00793966 Riboflavin + 0.00932654 dGTP + 0.00793966 Mg + 0.00793966 Spermidine + 0.270429 L-Isoleucine + 0.00793966 5-Methyltetrahydrofolate + 0.00932654 dCTP + 0.0175511 TTP + 0.00793966 Siroheme + 0.00180606 Bactoprenyl diphosphate + 0.00793966 Fe2+ + 0.00793966 fe3 + 0.00180606 tcam + 0.00793966 ACP + 0.00793966 2-Demethylmenaquinone 8 + 0.00793966 Menaquinone 8 + 0.00858713 phosphatidylethanolamine dioctadecanoyl + 0.00858713 Phosphatidylglycerol dioctadecanoyl + 0.00793966 Ubiquinone-8 + 0.00180606 Peptidoglycan polymer (n subunits) + 0.00180606 glycerol teichoic acid (n=45), linked, unsubstituted + 0.00180606 glycerol teichoic acid (n=45), linked, D-ala substituted + 0.00180606 glycerol teichoic acid (n=45), linked, glucose substituted + 0.00858713 Diisoheptadecanoylphosphatidylethanolamine + 0.00858713 Dianteisoheptadecanoylphosphatidylethanolamine + 0.00858713 Diisoheptadecanoylphosphatidylglycerol + 0.00858713 Dianteisoheptadecanoylphosphatidylglycerol + 0.00180606 Stearoyllipoteichoic acid (n=24), linked, unsubstituted + 0.00180606 Isoheptadecanoyllipoteichoic acid (n=24), linked, unsubstituted + 0.00180606 Anteisoheptadecanoyllipoteichoic acid (n=24), linked, unsubstituted + 0.00180606 Stearoyllipoteichoic acid (n=24), linked, glucose substituted + 0.00180606 Isoheptadecanoyllipoteichoic acid (n=24), linked, glucose substituted + 0.00180606 Anteisoheptadecanoyllipoteichoic acid (n=24), linked, glucose substituted + 0.00180606 Stearoyllipoteichoic acid (n=24), linked, N-acetyl-D-glucosamine + 0.00180606 Isoheptadecanoyllipoteichoic acid (n=24), linked, N-acetyl-D-glucosamine + 0.00180606 Anteisoheptadecanoyllipoteichoic acid (n=24), linked, N-acetyl-D-glucosamine + 0.00180606 Stearoyllipoteichoic acid (n=24), linked, D-alanine substituted + 0.00180606 Isoheptadecanoyllipoteichoic acid (n=24), linked, D-alanine substituted + 0.00180606 Anteisoheptadecanoyllipoteichoic acid (n=24), linked, D-alanine substituted + 0.00858713 Stearoylcardiolipin (B. subtilis) + 0.00858713 Isoheptadecanoylcardiolipin (B. subtilis) + 0.00858713 Anteisoheptadecanoylcardiolipin (B. subtilis) + Protein biosynthesis + DNA replication + RNA transcription → 45.354 H2O + 41.257 ADP + 41.2491 Phosphate + 0.184902 PPi + 0.00793966 Dimethylbenzimidazole + 0.00793966 Cobinamide + Biomass + 0.00793966 apo-ACP + 0.00722423 Peptidoglycan polymer (n-1 subunits) in the cytosol. GramPositiveBiomass auto biomass, no gene assigned.
- Undecaprenyl-diphospho-N-acetylmuramoyl--N-acetylglucosamine-L-ala-D-glu-meso-2-6-diaminopimeloyl-D-ala-D-ala + Peptidoglycan polymer (n-1 subunits) ⇌ Bactoprenyl diphosphate + Peptidoglycan polymer (n subunits) in the cytosol. Peptidoglycan subunit synthesis, encoded by 1579__SBML_DOTPSBML_DOT__peg_._1125 or 1579__SBML_DOTPSBML_DOT__peg_._1540.
- Prenol-45n teichoic acid-alanine substituted + Peptidoglycan polymer (n-1 subunits) → H+ + Undecaprenylphosphate + glycerol teichoic acid (n=45), linked, D-ala substituted in the cytosol. Teichoic acid (D-alanine substituted) export (EC 3.6.3.40), no gene assigned.
- Prenol-45n teichoic acid-glucose substituted + Peptidoglycan polymer (n-1 subunits) → H+ + Undecaprenylphosphate + glycerol teichoic acid (n=45), linked, glucose substituted in the cytosol. Teichoic acid (glucose substituted) export (EC 3.6.3.40), no gene assigned.
- Prenol-45n teichoic acid + Peptidoglycan polymer (n-1 subunits) → H+ + Undecaprenylphosphate + glycerol teichoic acid (n=45), linked, unsubstituted in the cytosol. Teichoic acid (unsubstituted) export (EC 3.6.3.40), no gene assigned.
- H2O + ala-L-Thr-L ⇌ L-Alanine + L-Threonine in the cytosol. methionyl aminopeptidase, encoded by 1579__SBML_DOTPSBML_DOT__peg_._603 or 1579__SBML_DOTPSBML_DOT__peg_._1287.
- H2O + Ala-Gln ⇌ L-Alanine + L-Glutamine in the cytosol. aminopeptidase (EC 3.4.13.18), encoded by 1579__SBML_DOTPSBML_DOT__peg_._603 or 1579__SBML_DOTPSBML_DOT__peg_._1287.
- H2O + ala-L-asp-L ⇌ L-Alanine + L-Aspartate in the cytosol. aminopeptidase (EC 3.4.13.18), encoded by 1579__SBML_DOTPSBML_DOT__peg_._603 or 1579__SBML_DOTPSBML_DOT__peg_._1287.
- H2O + Ala-His ⇌ L-Alanine + L-Histidine in the cytosol. aminopeptidase (EC 3.4.13.18), encoded by 1579__SBML_DOTPSBML_DOT__peg_._603 or 1579__SBML_DOTPSBML_DOT__peg_._1287.
- H2O + H+ + met-L-ala-L ⇌ L-Alanine + L-Methionine in the cytosol. methionyl aminopeptidase, encoded by 1579__SBML_DOTPSBML_DOT__peg_._603 or 1579__SBML_DOTPSBML_DOT__peg_._1287.
- H2O + Gly-Met ⇌ Glycine + L-Methionine in the cytosol. aminopeptidase (EC 3.4.13.18), encoded by 1579__SBML_DOTPSBML_DOT__peg_._603 or 1579__SBML_DOTPSBML_DOT__peg_._1287.
- H2O + Gly-Leu ⇌ Glycine + L-Leucine in the cytosol. Gly-Leu aminopeptidase (EC 3.4.11.2), encoded by 1579__SBML_DOTPSBML_DOT__peg_._603 or 1579__SBML_DOTPSBML_DOT__peg_._1287.
- H2O + Glycodeoxycholate ⇌ Glycine + Deoxycholate in the cytosol. Glycodeoxycholate amidohydrolase (EC 3.5.1.24), encoded by 1579__SBML_DOTPSBML_DOT__peg_._509.
- H2O + gly-asn-L ⇌ Glycine + L-Asparagine in the cytosol. methionyl aminopeptidase, encoded by 1579__SBML_DOTPSBML_DOT__peg_._603 or 1579__SBML_DOTPSBML_DOT__peg_._1287.
- H2O + Taurodeoxycholate ⇌ Taurine + Deoxycholate in the cytosol. Taurodeoxycholate amidohydrolase (EC 3.5.1.24), encoded by 1579__SBML_DOTPSBML_DOT__peg_._509.
- ATP + L-Tyrosine + L-Cysteine + 1-deoxy-D-xylulose5-phosphate → H2O + CO2 + PPi + AMP + L-Alanine + 2 H+ + 4-Methyl-5--2-phosphoethyl-thiazole + 4-Hydroxy-benzylalcohol in the cytosol. thiazole phosphate synthesis, encoded by 1579__SBML_DOTPSBML_DOT__peg_._1141.
- H2O + O-Acylcarnitine ⇌ Carboxylic acid + H+ + Carnitine in the cytosol. O-Acylcarnitine acylhydrolase (EC 3.1.1.28), encoded by 1579__SBML_DOTPSBML_DOT__peg_._633.
- H2O + Amide ⇌ NH3 + Carboxylic acid in the cytosol. rxn07056 (EC 3.5.1.1, 3.5.1.12, 3.5.1.19), encoded by 1579__SBML_DOTPSBML_DOT__peg_._1046 or 1579__SBML_DOTPSBML_DOT__peg_._866.
- 24 CDPglycerol + Diglucosyl-1,2 diisohexadecanoylglycerol ⇌ 24 CMP + 24 H+ + Isohexadecanoyllipoteichoic acid (n=24), linked, unsubstituted in the cytosol. isohexadecanoyl-lipoteichoic acid synthesis (n=24), linked, unsubstituted (EC 2.7.8.12), encoded by 1579__SBML_DOTPSBML_DOT__peg_._505.
- 24 ATP + 24 D-Alanine + Isohexadecanoyllipoteichoic acid (n=24), linked, unsubstituted → 24 PPi + 24 AMP + 48 H+ + Isohexadecanoyllipoteichoic acid (n=24), linked, D-alanine substituted in the cytosol. isohexadecanoyl-lipoteichoic acid synthesis (n=24), unlinked, D-alanine substituted, encoded by 1579__SBML_DOTPSBML_DOT__peg_._1863.
- 24 UDP-glucose + Isohexadecanoyllipoteichoic acid (n=24), linked, unsubstituted ⇌ 24 UDP + Isohexadecanoyllipoteichoic acid (n=24), linked, glucose substituted in the cytosol. isohexadecanoyl-lipoteichoic acid synthesis (n=24), linked, glucose substituted (EC 2.4.1.52), encoded by 1579__SBML_DOTPSBML_DOT__peg_._501.
- → DNA replication in the cytosol. DNA replication, encoded by (1579__SBML_DOTPSBML_DOT__peg_._1593 or 1579__SBML_DOTPSBML_DOT__peg_._925) and 1579__SBML_DOTPSBML_DOT__peg_._1 and 1579__SBML_DOTPSBML_DOT__peg_._1090 and 1579__SBML_DOTPSBML_DOT__peg_._1091 and 1579__SBML_DOTPSBML_DOT__peg_._1251 and 1579__SBML_DOTPSBML_DOT__peg_._1274 and 1579__SBML_DOTPSBML_DOT__peg_._1491 and 1579__SBML_DOTPSBML_DOT__peg_._2 and 1579__SBML_DOTPSBML_DOT__peg_._366 and 1579__SBML_DOTPSBML_DOT__peg_._373 and 1579__SBML_DOTPSBML_DOT__peg_._5 and 1579__SBML_DOTPSBML_DOT__peg_._510 and 1579__SBML_DOTPSBML_DOT__peg_._6 and 1579__SBML_DOTPSBML_DOT__peg_._8 and 1579__SBML_DOTPSBML_DOT__peg_._815 and 1579__SBML_DOTPSBML_DOT__peg_._931 and 1579__SBML_DOTPSBML_DOT__peg_._932 and 1579__SBML_DOTPSBML_DOT__peg_._939 and 1579__SBML_DOTPSBML_DOT__peg_._950.
- ATP + H+ + ribose-5-phosphate ⇌ ADP + Ribose 1,5-bisphosphate in the cytosol. ATP:D-ribose-5-phosphate 1-phosphotransferase (EC 2.7.1.18), encoded by 1579__SBML_DOTPSBML_DOT__peg_._740.
- CTP + 1,2-diisohexadecanoyl-sn-glycerol 3-phosphate ⇌ PPi + H+ + CDP-1,2-diisohexadecanoylglycerol in the cytosol. isohexadecanoyl-phosphatidate cytidylyltransferase (EC 2.7.7.41), encoded by 1579__SBML_DOTPSBML_DOT__peg_._1221.
- Glycerol-3-phosphate + CDP-1,2-diisohexadecanoylglycerol ⇌ CMP + Diisohexadecanoylphosphatidylglycerophosphate in the cytosol. isohexadecanoyl-CDPdiacylglycerol:sn-glycerol-3-phosphate 3-phosphatidyltransferase (EC 2.7.8.5), encoded by 1579__SBML_DOTPSBML_DOT__peg_._644.
- CMP-N-acetylneuraminate + GT1a ⇌ CMP + H+ + GQ1 in the cytosol. rxn03463 (EC 2.4.99.8), encoded by 1579__SBML_DOTPSBML_DOT__peg_._1280.
- Neu5Ac + GT1b ⇌ H2O + GQ1 in the cytosol. Acylneuraminyl hydrolase (EC 3.2.1.18), encoded by 1579__SBML_DOTPSBML_DOT__peg_._859.
- H2O + LACT ⇌ D-Glucose + Galactose in the cytosol. Lactose galactohydrolase (EC 3.2.1.108, 3.2.1.23), encoded by 1579__SBML_DOTPSBML_DOT__peg_._1416 or (1579__SBML_DOTPSBML_DOT__peg_._1314 or 1579__SBML_DOTPSBML_DOT__peg_._1412) or 1579__SBML_DOTPSBML_DOT__peg_._1417 or (1579__SBML_DOTPSBML_DOT__peg_._1314 or 1579__SBML_DOTPSBML_DOT__peg_._1412).
- H2O + Maltopentaose ⇌ D-Glucose + Maltotetraose in the cytosol. Maltodextrin glucosidase (maltopentaose), encoded by 1579__SBML_DOTPSBML_DOT__peg_._1815.
- H2O + Maltohexaose ⇌ D-Glucose + Maltopentaose in the cytosol. Maltodextrin glucosidase (maltohexaose), encoded by 1579__SBML_DOTPSBML_DOT__peg_._1815.
- H2O + Maltotetraose ⇌ D-Glucose + Amylotriose in the cytosol. Maltodextrin glucosidase (maltotetraose), encoded by 1579__SBML_DOTPSBML_DOT__peg_._1815.
- D-Glucose ⇌ D-Fructose in the cytosol. D-glucose aldose-ketose-isomerase (EC 5.3.1.5), encoded by 1579__SBML_DOTPSBML_DOT__peg_._726.
- ATP + D-Fructose ⇌ ADP + H+ + D-fructose-6-phosphate in the cytosol. ATP:D-fructose 6-phosphotransferase (EC 2.7.1.1, 2.7.1.4), encoded by 1579__SBML_DOTPSBML_DOT__peg_._15.
- ITP + D-fructose-6-phosphate ⇌ H+ + IDP + D-fructose-1,6-bisphosphate in the cytosol. ITP:D-fructose-6-phosphate 1-phosphotransferase (EC 2.7.1.11), encoded by 1579__SBML_DOTPSBML_DOT__peg_._1889 or 1579__SBML_DOTPSBML_DOT__peg_._1890.
- UTP + D-fructose-6-phosphate ⇌ UDP + H+ + D-fructose-1,6-bisphosphate in the cytosol. UTP:D-fructose-6-phosphate 1-phosphotransferase (EC 2.7.1.11), encoded by 1579__SBML_DOTPSBML_DOT__peg_._1889 or 1579__SBML_DOTPSBML_DOT__peg_._1890.
- ADP + D-fructose-6-phosphate ⇌ AMP + 2 H+ + D-fructose-1,6-bisphosphate in the cytosol. ADP:D-fructose-6-phosphate 1-phosphotransferase (EC 2.7.1.146), encoded by 1579__SBML_DOTPSBML_DOT__peg_._1435 or 1579__SBML_DOTPSBML_DOT__peg_._567.
- CTP + D-fructose-6-phosphate ⇌ H+ + CDP + D-fructose-1,6-bisphosphate in the cytosol. CTP:D-fructose-6-phosphate 1-phosphotransferase (EC 2.7.1.11), encoded by 1579__SBML_DOTPSBML_DOT__peg_._1889 or 1579__SBML_DOTPSBML_DOT__peg_._1890.
- D-mannose-6-phosphate ⇌ D-fructose-6-phosphate in the cytosol. D-mannose-6-phosphate aldose-ketose-isomerase (EC 5.3.1.8), encoded by 1579__SBML_DOTPSBML_DOT__peg_._718.
- D-glucose-6-phosphate ⇌ D-fructose-6-phosphate in the cytosol. D-glucose-6-phosphate aldose-ketose-isomerase (EC 5.3.1.9), encoded by 1579__SBML_DOTPSBML_DOT__peg_._726.
- H2O + Maltoheptaose ⇌ D-Glucose + Maltohexaose in the cytosol. Maltodextrin glucosidase (maltoheptaose), encoded by 1579__SBML_DOTPSBML_DOT__peg_._1815.
- H2O + alpha-Methyl-D-glucoside ⇌ D-Glucose + Methanol in the cytosol. beta-glucosidase (methyl-alpha-D-glucoside) (EC 3.2.1.21), encoded by 1579__SBML_DOTPSBML_DOT__peg_._859.
- H2O + beta-Methylglucoside ⇌ D-Glucose + Methanol in the cytosol. beta-glucosidase (EC 3.2.1.21), encoded by 1579__SBML_DOTPSBML_DOT__peg_._859.
- H2O + GA1 ⇌ Galactose + GA2 in the cytosol. Gal-beta1->3GalNAc-beta1->4Gal-beta1->4Glc-beta1->1'Cer galactohydrolase (EC 3.2.1.23), encoded by 1579__SBML_DOTPSBML_DOT__peg_._1314 or 1579__SBML_DOTPSBML_DOT__peg_._1412.
- H2O + GM2 ⇌ Neu5Ac + GA2 in the cytosol. rxn06752 (EC 3.2.1.18), encoded by 1579__SBML_DOTPSBML_DOT__peg_._859.
- Neu5Ac + LacCer ⇌ H2O + GM3 in the cytosol. rxn06394 (EC 3.2.1.18), encoded by 1579__SBML_DOTPSBML_DOT__peg_._859.
- H2O + GT1b ⇌ Neu5Ac + GD1b in the cytosol. rxn03467 (EC 3.2.1.18), encoded by 1579__SBML_DOTPSBML_DOT__peg_._859.
- Neu5Ac + GM1 ⇌ H2O + GD1a in the cytosol. rxn06760 (EC 3.2.1.18), encoded by 1579__SBML_DOTPSBML_DOT__peg_._859.
- CMP-N-acetylneuraminate + GD1a ⇌ CMP + H+ + GT1b in the cytosol. rxn03185 (EC 2.4.99.8), encoded by 1579__SBML_DOTPSBML_DOT__peg_._1280.
- CMP-N-acetylneuraminate + GM1 ⇌ CMP + H+ + GD1b in the cytosol. rxn06759 (EC 2.4.99.8), encoded by 1579__SBML_DOTPSBML_DOT__peg_._1280.
- ATP + Nucleoside phosphate ⇌ ADP + NDP in the cytosol. ATP:nucleoside-phosphate phosphotransferase (EC 2.7.4.4), encoded by 1579__SBML_DOTPSBML_DOT__peg_._1276.
- L-Serine + Homocysteine ⇌ H2O + Cystathionine in the cytosol. L-Serine hydro-lyase (adding homocysteine) (EC 4.2.1.22), encoded by 1579__SBML_DOTPSBML_DOT__peg_._1054 or 1579__SBML_DOTPSBML_DOT__peg_._1054.
- CTP + 1,2-ditetradec-7-enoyl-sn-glycerol 3-phosphate ⇌ PPi + H+ + CDP-1,2-ditetradec-7-enoylglycerol in the cytosol. CDP-diacylglycerol synthetase (n-C14:1) (EC 2.7.7.41), encoded by 1579__SBML_DOTPSBML_DOT__peg_._1221.
- Glycerol-3-phosphate + CDP-1,2-ditetradec-7-enoylglycerol ⇌ CMP + Phosphatidylglycerophosphate ditetradec-7-enoyl in the cytosol. Phosphatidylglycerol synthase (n-C14:1) (EC 2.7.8.5), encoded by 1579__SBML_DOTPSBML_DOT__peg_._644.
- H2S2O3 + O-Acetyl-L-serine + trdrd → Acetate + H+ + Sulfite + L-Cysteine + trdox in the cytosol. O3-acetyl-L-serine:thiosulfate 2-amino-2-carboxyethyltransferase (reducing, L-cysteine-forming) (EC 2.5.1.47, 2.5.1.49), encoded by 1579__SBML_DOTPSBML_DOT__peg_._1195.
- Citrate ⇌ Acetate + Oxaloacetate in the cytosol. citrate oxaloacetate-lyase (forming acetate from the pro-S carboxymethyl group of citrate) (EC 4.1.3.6), encoded by 1579__SBML_DOTPSBML_DOT__peg_._889 or 1579__SBML_DOTPSBML_DOT__peg_._890 or 1579__SBML_DOTPSBML_DOT__peg_._888.
- H2O + Glycerophosphoglycerol ⇌ H+ + Glycerol-3-phosphate + Glycerol in the cytosol. Glycerophosphodiester phosphodiesterase (Glycerophosphoglycerol) (EC 3.1.4.46), encoded by 1579__SBML_DOTPSBML_DOT__peg_._421 or 1579__SBML_DOTPSBML_DOT__peg_._483 or 1579__SBML_DOTPSBML_DOT__peg_._96.
- Glycerol-3-phosphate + CDP-1,2-diisopentadecanoylglycerol ⇌ CMP + Diisopentadecanoylphosphatidylglycerophosphate in the cytosol. isopentadecanoyl-CDPdiacylglycerol:sn-glycerol-3-phosphate 3-phosphatidyltransferase (EC 2.7.8.5), encoded by 1579__SBML_DOTPSBML_DOT__peg_._644.
- Glycerol-3-phosphate + CDP-1,2-dianteisopentadecanoylglycerol ⇌ CMP + Dianteisopentadecanoylphosphatidylglycerophosphate in the cytosol. anteisopentadecanoyl-CDPdiacylglycerol:sn-glycerol-3-phosphate 3-phosphatidyltransferase (EC 2.7.8.5), encoded by 1579__SBML_DOTPSBML_DOT__peg_._644.
- Glycerol-3-phosphate + CDP-1,2-dihexadecanoylglycerol ⇌ CMP + Phosphatidylglycerophosphate dihexadecanoyl in the cytosol. Phosphatidylglycerol synthase (n-C16:0) (EC 2.7.8.5), encoded by 1579__SBML_DOTPSBML_DOT__peg_._644.
- Glycerol-3-phosphate + CDP-1,2-dioctadec-11-enoylglycerol ⇌ CMP + Phosphatidylglycerophosphate dioctadec-11-enoyl in the cytosol. Phosphatidylglycerol synthase (n-C18:1) (EC 2.7.8.5), encoded by 1579__SBML_DOTPSBML_DOT__peg_._644.
- Glycerol-3-phosphate + CDP-1,2-dioctadecanoylglycerol ⇌ CMP + Phosphatidylglycerophosphate dioctadecanoyl in the cytosol. Phosphatidylglycerol synthase (n-C18:0) (EC 2.7.8.5), encoded by 1579__SBML_DOTPSBML_DOT__peg_._644.
- Glycerol-3-phosphate + CDP-1,2-dianteisoheptadecanoylglycerol ⇌ CMP + Dianteisoheptadecanoylphosphatidylglycerophosphate in the cytosol. anteisoheptadecanoyl-CDPdiacylglycerol:sn-glycerol-3-phosphate 3-phosphatidyltransferase (EC 2.7.8.5), encoded by 1579__SBML_DOTPSBML_DOT__peg_._644.
- H2O + Dianteisoheptadecanoylphosphatidylglycerophosphate → Phosphate + H+ + Dianteisoheptadecanoylphosphatidylglycerol in the cytosol. anteisoheptadecanoyl-Phosphatidylglycerophosphate phosphohydrolase (EC 3.1.3.27), no gene assigned.
- 2 Dianteisoheptadecanoylphosphatidylglycerol → Glycerol + Anteisoheptadecanoylcardiolipin (B. subtilis) in the cytosol. anteisoheptadecanoyl-cardiolipin synthase, no gene assigned.
- Glycerol-3-phosphate + CDP-1,2-ditetradecanoylglycerol ⇌ CMP + Phosphatidylglycerophosphate ditetradecanoyl in the cytosol. Phosphatidylglycerol synthase (n-C14:0) (EC 2.7.8.5), encoded by 1579__SBML_DOTPSBML_DOT__peg_._644.
- Glycerol-3-phosphate + CDP-1,2-diisoheptadecanoylglycerol ⇌ CMP + Diisoheptadecanoylphosphatidylglycerophosphate in the cytosol. isoheptadecanoyl-CDPdiacylglycerol:sn-glycerol-3-phosphate 3-phosphatidyltransferase (EC 2.7.8.5), encoded by 1579__SBML_DOTPSBML_DOT__peg_._644.
- H2O + Diisoheptadecanoylphosphatidylglycerophosphate → Phosphate + H+ + Diisoheptadecanoylphosphatidylglycerol in the cytosol. isoheptadecanoyl-Phosphatidylglycerophosphate phosphohydrolase (EC 3.1.3.27), no gene assigned.
- 2 Diisoheptadecanoylphosphatidylglycerol → Glycerol + Isoheptadecanoylcardiolipin (B. subtilis) in the cytosol. isoheptadecanoyl-cardiolipin synthase, no gene assigned.
- Glycerol-3-phosphate + CDP-1,2-diisotetradecanoylglycerol ⇌ CMP + Diisotetradecanoylphosphatidylglycerophosphate in the cytosol. isotetradecanoyl-CDPdiacylglycerol:sn-glycerol-3-phosphate 3-phosphatidyltransferase (EC 2.7.8.5), encoded by 1579__SBML_DOTPSBML_DOT__peg_._644.
- Glycerol-3-phosphate + CDP-1,2-didodecanoylglycerol ⇌ CMP + Phosphatidylglycerophosphate didodecanoyl in the cytosol. Phosphatidylglycerol synthase (n-C12:0) (EC 2.7.8.5), encoded by 1579__SBML_DOTPSBML_DOT__peg_._644.
- Glycerol-3-phosphate + CDP-1,2-dihexadec-9-enoylglycerol ⇌ CMP + Phosphatidylglycerophosphate dihexadec-9-enoyl in the cytosol. Phosphatidylglycerol synthase (n-C16:1) (EC 2.7.8.5), encoded by 1579__SBML_DOTPSBML_DOT__peg_._644.
- Glycerol-3-phosphate + fa12coa → CoA + 1-anteisoheptadecanoyl-sn-glycerol 3-phosphate in the cytosol. anteisoheptadecanoyl-glycerol-3-phosphate O-acyltransferase (EC 2.3.1.15), no gene assigned.
- fa12coa + 1-anteisoheptadecanoyl-sn-glycerol 3-phosphate → CoA + H+ + 1,2-dianteisoheptadecanoyl-sn-glycerol 3-phosphate in the cytosol. anteisoheptadecanoyl-1-acylglycerol-3-phosphate O-acyltransferase (EC 2.3.1.51), no gene assigned.
- CTP + 1,2-dianteisoheptadecanoyl-sn-glycerol 3-phosphate ⇌ PPi + H+ + CDP-1,2-dianteisoheptadecanoylglycerol in the cytosol. anteisoheptadecanoyl-phosphatidate cytidylyltransferase (EC 2.7.7.41), encoded by 1579__SBML_DOTPSBML_DOT__peg_._1221.
- L-Serine + CDP-1,2-dianteisoheptadecanoylglycerol → CMP + 2 H+ + Dianteisoheptadecanoylphosphatidylserine in the cytosol. anteisoheptadecanoyl-CDPdiacylglycerol-serine O-phosphatidyltransferase (EC 2.7.8.8), no gene assigned.
- 2 H+ + Dianteisoheptadecanoylphosphatidylserine → CO2 + Dianteisoheptadecanoylphosphatidylethanolamine in the cytosol. anteisoheptadecanoyl-phosphatidylserine decarboxylase (EC 4.1.1.65), no gene assigned.
- ADP + 1,2-dianteisoheptadecanoyl-sn-glycerol 3-phosphate → ATP + 1,2-Dianteisoheptadecanoyl-sn-glycerol in the cytosol. anteisoheptadecanoyl-Diacylglycerol kinase (EC 2.7.1.107), no gene assigned.
- UDP-glucose + 1,2-Dianteisoheptadecanoyl-sn-glycerol → UDP + Monoglucosyl-1,2 dianteisoheptadecanoylglycerol in the cytosol. anteisoheptadecanoyl-UDP-glucosyltransferase (monoglucosyl), no gene assigned.
- UDP-glucose + Monoglucosyl-1,2 dianteisoheptadecanoylglycerol → UDP + Diglucosyl-1,2 dianteisoheptadecanoylglycerol in the cytosol. anteisoheptadecanoyl-UDP-glucosyltransferase (diglucosyl), no gene assigned.
- 24 CDPglycerol + Diglucosyl-1,2 dianteisoheptadecanoylglycerol ⇌ 24 CMP + 24 H+ + Anteisoheptadecanoyllipoteichoic acid (n=24), linked, unsubstituted in the cytosol. anteisoheptadecanoyl-lipoteichoic acid synthesis (n=24), linked, unsubstituted (EC 2.7.8.12), encoded by 1579__SBML_DOTPSBML_DOT__peg_._505.
- 24 UDP-glucose + Anteisoheptadecanoyllipoteichoic acid (n=24), linked, unsubstituted ⇌ 24 UDP + Anteisoheptadecanoyllipoteichoic acid (n=24), linked, glucose substituted in the cytosol. anteisoheptadecanoyl-lipoteichoic acid synthesis (n=24), linked, glucose substituted (EC 2.4.1.52), encoded by 1579__SBML_DOTPSBML_DOT__peg_._501.
- 24 ATP + 24 D-Alanine + Anteisoheptadecanoyllipoteichoic acid (n=24), linked, unsubstituted → 24 PPi + 24 AMP + 48 H+ + Anteisoheptadecanoyllipoteichoic acid (n=24), linked, D-alanine substituted in the cytosol. anteisoheptadecanoyl-lipoteichoic acid synthesis (n=24), unlinked, D-alanine substituted, encoded by 1579__SBML_DOTPSBML_DOT__peg_._1863.
- 24 UDP-N-acetylglucosamine + Anteisoheptadecanoyllipoteichoic acid (n=24), linked, unsubstituted → 24 UDP + Anteisoheptadecanoyllipoteichoic acid (n=24), linked, N-acetyl-D-glucosamine in the cytosol. anteisoheptadecanoyl-lipoteichoic acid synthesis (n=24), linked, N-acetylglucosamine substituted (EC 2.7.8.-), no gene assigned.
- Glycerol-3-phosphate + fa11coa → CoA + 1-isoheptadecanoyl-sn-glycerol 3-phosphate in the cytosol. isoheptadecanoyl-glycerol-3-phosphate O-acyltransferase (EC 2.3.1.15), no gene assigned.
- fa11coa + 1-isoheptadecanoyl-sn-glycerol 3-phosphate → CoA + H+ + 1,2-diisoheptadecanoyl-sn-glycerol 3-phosphate in the cytosol. isoheptadecanoyl-1-acylglycerol-3-phosphate O-acyltransferase (EC 2.3.1.51), no gene assigned.
- CTP + 1,2-diisoheptadecanoyl-sn-glycerol 3-phosphate ⇌ PPi + H+ + CDP-1,2-diisoheptadecanoylglycerol in the cytosol. isoheptadecanoyl-phosphatidate cytidylyltransferase (EC 2.7.7.41), encoded by 1579__SBML_DOTPSBML_DOT__peg_._1221.
- L-Serine + CDP-1,2-diisoheptadecanoylglycerol → CMP + 2 H+ + Diisoheptadecanoylphosphatidylserine in the cytosol. isoheptadecanoyl-CDPdiacylglycerol-serine O-phosphatidyltransferase (EC 2.7.8.8), no gene assigned.
- 2 H+ + Diisoheptadecanoylphosphatidylserine → CO2 + Diisoheptadecanoylphosphatidylethanolamine in the cytosol. isoheptadecanoyl-phosphatidylserine decarboxylase (EC 4.1.1.65), no gene assigned.
- ADP + 1,2-diisoheptadecanoyl-sn-glycerol 3-phosphate → ATP + 1,2-Diisoheptadecanoyl-sn-glycerol in the cytosol. isoheptadecanoyl-Diacylglycerol kinase (EC 2.7.1.107), no gene assigned.
- UDP-glucose + 1,2-Diisoheptadecanoyl-sn-glycerol → UDP + Monoglucosyl-1,2 diisoheptadecanoylglycerol in the cytosol. isoheptadecanoyl-UDP-glucosyltransferase (monoglucosyl), no gene assigned.
- UDP-glucose + Monoglucosyl-1,2 diisoheptadecanoylglycerol → UDP + Diglucosyl-1,2 diisoheptadecanoylglycerol in the cytosol. isoheptadecanoyl-UDP-glucosyltransferase (diglucosyl), no gene assigned.
- 24 CDPglycerol + Diglucosyl-1,2 diisoheptadecanoylglycerol ⇌ 24 CMP + 24 H+ + Isoheptadecanoyllipoteichoic acid (n=24), linked, unsubstituted in the cytosol. isoheptadecanoyl-lipoteichoic acid synthesis (n=24), linked, unsubstituted (EC 2.7.8.12), encoded by 1579__SBML_DOTPSBML_DOT__peg_._505.
- 24 UDP-glucose + Isoheptadecanoyllipoteichoic acid (n=24), linked, unsubstituted ⇌ 24 UDP + Isoheptadecanoyllipoteichoic acid (n=24), linked, glucose substituted in the cytosol. isoheptadecanoyl-lipoteichoic acid synthesis (n=24), linked, glucose substituted (EC 2.4.1.52), encoded by 1579__SBML_DOTPSBML_DOT__peg_._501.
- 24 ATP + 24 D-Alanine + Isoheptadecanoyllipoteichoic acid (n=24), linked, unsubstituted → 24 PPi + 24 AMP + 48 H+ + Isoheptadecanoyllipoteichoic acid (n=24), linked, D-alanine substituted in the cytosol. isoheptadecanoyl-lipoteichoic acid synthesis (n=24), unlinked, D-alanine substituted, encoded by 1579__SBML_DOTPSBML_DOT__peg_._1863.
- 24 UDP-N-acetylglucosamine + Isoheptadecanoyllipoteichoic acid (n=24), linked, unsubstituted → 24 UDP + Isoheptadecanoyllipoteichoic acid (n=24), linked, N-acetyl-D-glucosamine in the cytosol. isoheptadecanoyl-lipoteichoic acid synthesis (n=24), linked, N-acetylglucosamine substituted (EC 2.7.8.-), no gene assigned.
- 2 H+ + Glycerol-3-phosphate + ocdca → H2O + 2-octadecanoyl-sn-glycerol 3-phosphate in the cytosol. Lysophospholipase L2 (2-acylglycerophosphotidate, n-C18:0) (EC 3.1.1.5), no gene assigned.
- H+ + ocdca + 2-octadecanoyl-sn-glycerol 3-phosphate → H2O + 1,2-dioctadecanoyl-sn-glycerol 3-phosphate in the cytosol. Phospholipase A1 (phosphatidate, n-C18:0) (periplasm) (EC 3.1.1.32), no gene assigned.
- CTP + 1,2-dioctadecanoyl-sn-glycerol 3-phosphate ⇌ PPi + H+ + CDP-1,2-dioctadecanoylglycerol in the cytosol. CDP-diacylglycerol synthetase (n-C18:0) (EC 2.7.7.41), encoded by 1579__SBML_DOTPSBML_DOT__peg_._1221.
- ADP + 1,2-dioctadecanoyl-sn-glycerol 3-phosphate → ATP + 1,2-Diacyl-sn-glycerol dioctadecanoyl in the cytosol. diacylglycerol kinase (n-C18:0) (EC 2.7.1.107), no gene assigned.
- UDP-glucose + 1,2-Diacyl-sn-glycerol dioctadecanoyl → UDP + Monoglucosyl-1,2 distearoylglycerol in the cytosol. stearoyl-UDP-glucosyltransferase (monoglucosyl), no gene assigned.
- UDP-glucose + Monoglucosyl-1,2 distearoylglycerol → UDP + Diglucosyl-1,2 distearoylglycerol in the cytosol. stearoyl-UDP-glucosyltransferase (diglucosyl), no gene assigned.
- 24 CDPglycerol + Diglucosyl-1,2 distearoylglycerol ⇌ 24 CMP + 24 H+ + Stearoyllipoteichoic acid (n=24), linked, unsubstituted in the cytosol. stearoyl-lipoteichoic acid synthesis (n=24), linked, unsubstituted (EC 2.7.8.12), encoded by 1579__SBML_DOTPSBML_DOT__peg_._505.
- 24 UDP-glucose + Stearoyllipoteichoic acid (n=24), linked, unsubstituted ⇌ 24 UDP + Stearoyllipoteichoic acid (n=24), linked, glucose substituted in the cytosol. stearoyl-lipoteichoic acid synthesis (n=24), linked, glucose substituted (EC 2.4.1.52), encoded by 1579__SBML_DOTPSBML_DOT__peg_._501.
- 24 ATP + 24 D-Alanine + Stearoyllipoteichoic acid (n=24), linked, unsubstituted → 24 PPi + 24 AMP + 48 H+ + Stearoyllipoteichoic acid (n=24), linked, D-alanine substituted in the cytosol. stearoyl-lipoteichoic acid synthesis (n=24), unlinked, D-alanine substituted, encoded by 1579__SBML_DOTPSBML_DOT__peg_._1863.
- 24 UDP-N-acetylglucosamine + Stearoyllipoteichoic acid (n=24), linked, unsubstituted → 24 UDP + Stearoyllipoteichoic acid (n=24), linked, N-acetyl-D-glucosamine in the cytosol. stearoyl-lipoteichoic acid synthesis (n=24), linked, N-acetylglucosamine substituted (EC 2.7.8.-), no gene assigned.
- NADH + H+ + Menaquinone 8 → NAD + Menaquinol 8 in the cytosol. NADH dehydrogenase (menaquinone-8 & 0 protons) (EC 1.6.5.3), encoded by 1579__SBML_DOTPSBML_DOT__peg_._1564 or 1579__SBML_DOTPSBML_DOT__peg_._1565.
- NADH + H+ + 2-Demethylmenaquinone 8 ⇌ NAD + 2-Demethylmenaquinol 8 in the cytosol. quinone reductase (EC 1.6.5.2, 1.6.5.3), encoded by 1579__SBML_DOTPSBML_DOT__peg_._1564 or 1579__SBML_DOTPSBML_DOT__peg_._1565.
- NAD + (R)-Mandelate ⇌ NADH + H+ + Benzoylformate in the cytosol. rxn02687 (EC 1.1.1.379, 1.2.1.-), encoded by 1579__SBML_DOTPSBML_DOT__peg_._832.
- H+ + 2-Aryl-2-methylmalonate ⇌ CO2 + 2-Arylpropionate in the cytosol. 2-Aryl-2-methylmalonate carboxy-lyase (EC 4.1.1.76), encoded by 1579__SBML_DOTPSBML_DOT__peg_._386.
- ATP + Volemulose ⇌ ADP + Sedoheptulose 1-phosphate in the cytosol. ATP:sedoheptulose 1-phosphotransferase (EC 2.7.1.3), encoded by 1579__SBML_DOTPSBML_DOT__peg_._1614.
- NADH + 2 H+ + Riboflavin ⇌ NAD + Reduced riboflavin in the cytosol. reduced-riboflavin:NAD+ oxidoreductase (EC 1.5.1.30, 1.5.1.41), encoded by 1579__SBML_DOTPSBML_DOT__peg_._1283.
- NAD + TTP ⇌ NADP + H+ + dTDP in the cytosol. NAD kinase (dTTP) (EC 2.7.1.23), encoded by 1579__SBML_DOTPSBML_DOT__peg_._629.
- H2O + gly-pro-L → Glycine + L-Proline in the cytosol. methionyl aminopeptidase, encoded by 1579__SBML_DOTPSBML_DOT__peg_._603 or 1579__SBML_DOTPSBML_DOT__peg_._1287.
- CTP + 1,2-diisotetradecanoyl-sn-glycerol 3-phosphate ⇌ PPi + H+ + CDP-1,2-diisotetradecanoylglycerol in the cytosol. isotetradecanoyl-phosphatidate cytidylyltransferase (EC 2.7.7.41), encoded by 1579__SBML_DOTPSBML_DOT__peg_._1221.